One subsystem of SRR22360824_bin.10 (ParkinsonLab/Chicken_microbiome), a genome-scale metabolic model of an organism or community that the file does not name: 3 reactions and 1 gene.

- 2-Oxoglutarate + L-Tryptophan <=> L-Glutamate + Indolepyruvate in the cytosol. L-Tryptophan:2-oxoglutarate aminotransferase (EC 2.6.1.1, 2.6.1.57, 2.6.1.27), encoded by k141_91429_4304_3162.
- 2-Oxoglutarate + L-Phenylalanine <=> L-Glutamate + Phenylpyruvate in the cytosol. L-Phenylalanine:2-oxoglutarate aminotransferase (EC 2.6.1.1, 2.6.1.57, 2.6.1.27), encoded by k141_91429_4304_3162.
- 2-Oxoglutarate + 5-Hydroxy-L-tryptophan <=> L-Glutamate + 5-Hydroxyindolepyruvate in the cytosol. 5-Hydroxy-L-tryptophan:2-oxoglutarate aminotransferase (EC 2.6.1.1, 2.6.1.57, 2.6.1.27), encoded by k141_91429_4304_3162.

Subsystem: L-phenylalanine degradation II (anaerobic)